One subsystem of 645464.3 (emmamglass/PATHGENN), a genome-scale metabolic model of Campylobacter jejuni subsp. jejuni M1: 5 reactions and 5 genes.
The model file names no subsystems; reactions are grouped by the subsystem or pathway that their identifiers have in BiGG, VMH, KEGG or MetaCyc, so a group may be only a fragment of its pathway.
Gene identifiers with a prefix, such as mmd:GYY_08350, appear to be sequence matches in KEGG and can belong to other species.

reaction | equation | compartment | EC | gene rule | PMID
carbon-monoxide,water:ferredoxin oxidoreductase | Reducedferredoxin + CO2 + 3 H+ <=> CO + Oxidizedferredoxin + H2O | cytosol | 1.2.7.4 | mmd:GYY_08350 | -
Formate dehydrogenase (NADP+) | NADP + Formate => NADPH + CO2 | cytosol | 1.17.1.10, 1.2.1.43 | des:DSOUD_3426 | -
Fructose-Bisphosphate Aldolase, Putative | Glycerone-phosphate + Glyceraldehyde3-phosphate <=> D-fructose-1,6-bisphosphate | cytosol | 4.1.2.13 | cju:C8J_0559 | -
Fructose-1,6-Bisphosphatase, Putative / D-Fructose-1,6-Bisphosphate 1-Phosphohydrolase, Putative / Fbpase, Putative | D-fructose-1,6-bisphosphate + H2O <=> Phosphate + D-fructose-6-phosphate | cytosol | 3.1.3.11 | cju:C8J_0787 | -
5,10-methylenetetrahydromethanopterin:glycine hydroxymethyltransferase | H4MPT + L-Serine <=> 5,10-Methylenetetrahydromethanopterin + H2O + Glycine | cytosol | 2.1.2.-, 2.1.2.1 | cju:C8J_0377 | -

Genes: mmd:GYY_08350, cju:C8J_0787, des:DSOUD_3426, cju:C8J_0559, cju:C8J_0377

Subsystem: Methane metabolism